One subsystem of SRR9206047.asm1 (Gibbons-Lab/2021_microbiome_course_data), a genome-scale metabolic model of an organism or community that the file does not name: 3 reactions and 3 genes.
The model file names no subsystems; reactions are grouped by the subsystem or pathway that their identifiers have in BiGG, VMH, KEGG or MetaCyc, so a group may be only a fragment of its pathway.

- Alpha-L-Arabinan (3 subunits) + 2 H2O => 3 L-Arabinose in the extracellular space. Alpha-N-arabinofuranosidase, encoded by k141_33_65.
- L-Arabinose + H+ + Nicotinamide adenine dinucleotide phosphate - reduced => L Arabinitol + Nicotinamide adenine dinucleotide phosphate in the cytosol. Arabinose reductase (EC 1.1.1.2, 1.1.1.21), encoded by k141_68_128.
- ATP + D-Ribulose => ADP + H+ + D-Ribulose 5-phosphate in the cytosol. D-ribulokinase (D-ribulose) (EC 2.7.1.16, 2.7.1.47), encoded by k141_130_18.

Subsystem: Pentose and glucuronate interconversions